Rhodopirellula_europaea_6C_1 (AuReMe/HoloInteract): Glycine, serine and threonine metabolism
Organism: Rhodopirellula europaea 6C
4 reactions and 8 genes.
The model file names no subsystems; reactions are grouped by the subsystem or pathway that their identifiers have in BiGG, VMH, KEGG or MetaCyc, so a group may be only a fragment of its pathway.

1. L-O-Phosphoserine phosphohydrolase
   L(or D)-O-phosphoserine + H2O + H+ -> D-or-L-serine + phosphate  (cytosol)
   Genes: (BSI__Clin_U_DA1__k141_102776_193) or (BSI__Clin_U_DA1__k141_44837_169) or (BSI__Clin_U_DA1__k141_133205_184)

2. L-Allothreonine acetaldehyde-lyase
   L-allo-threonine <-> glycine + acetaldehyde  (cytosol)
   Genes: BSI__Clin_U_DA1__k141_92240_48

3. L-Serine hydro-lyase (adding indoleglycerol-phosphate)
   (1S,2R)-1-C-(indol-3-yl)glycerol 3-phosphate + L-serine -> L-tryptophan + H2O + D-glyceraldehyde 3-phosphate  (cytosol)
   Genes: (BSI__Clin_U_DA1__k141_132676_19) or (BSI__Clin_U_DA1__k141_189456_252)

4. L-serine ammonia-lyase
   L-serine -> pyruvate + ammonium  (cytosol)
   Genes: (BSI__Clin_U_DA1__k141_166343_112) or (BSI__Clin_U_DA1__k141_166343_23)

Genes: BSI__Clin_U_DA1__k141_102776_193, BSI__Clin_U_DA1__k141_44837_169, BSI__Clin_U_DA1__k141_133205_184, BSI__Clin_U_DA1__k141_92240_48, BSI__Clin_U_DA1__k141_132676_19, BSI__Clin_U_DA1__k141_189456_252, BSI__Clin_U_DA1__k141_166343_112, BSI__Clin_U_DA1__k141_166343_23